One subsystem of AGORA2 Bacillus thuringiensis serovar tochigiensis BGSC 4Y1, a genome-scale metabolic model of Bacillus thuringiensis serovar tochigiensis BGSC 4Y1, version 2.01: 6 reactions and 10 genes.

1. 3-Hydroxyphenylacetate,NADH:oxygen oxidoreductase (3-hydroxylating), EC 1.14.13.3
   3-Hydroxyphenylacetate + proton + Nicotinamide adenine dinucleotide - reduced + O2 → (3,4-dihydroxyphenyl)acetate + Water + Nicotinamide adenine dinucleotide  (cytosol)
   Genes: BTHUR0001_RS12130
   MetaNetX MNXR15304

2. 4-hydroxyphenylacetate,nadh[c]:oxygen oxidoreductase (3-hydroxylating), EC 1.14.13.3
   4-hydroxyphenylacetate + proton + Nicotinamide adenine dinucleotide - reduced + O2 → (3,4-dihydroxyphenyl)acetate + Water + Nicotinamide adenine dinucleotide  (cytosol)
   Genes: BTHUR0001_RS12130
   MetaNetX MNXR72011

3. prephenate dehydrogenase, EC 1.3.1.12
   Nicotinamide adenine dinucleotide + Prephenate → 3-(4-hydroxyphenyl)pyruvate + Carbon dioxide + Nicotinamide adenine dinucleotide - reduced  (cytosol)
   Genes: BTHUR0001_RS13880
   MetaNetX MNXR4402

4. 4-Hydroxyphenylpyruvate:Oxygen Oxidoreductase, EC 1.13.11.27
   3-(4-hydroxyphenyl)pyruvate + O2 → Carbon dioxide + homogentisate  (cytosol)
   Genes: BTHUR0001_RS01285
   Rhea 16192; KEGG R02521; MetaNetX MNXR94843

5. Tyrosine Transaminase, EC 2.6.1.1, 2.6.1.5, 2.6.1.57, 2.6.1.9
   2-Oxoglutarate + L-tyrosine ⇌ 3-(4-hydroxyphenyl)pyruvate + L-glutamate  (cytosol)
   Genes: (BTHUR0001_RS14335 or BTHUR0001_RS07810 or BTHUR0001_RS17960 or BTHUR0001_RS27445 or BTHUR0001_RS09350) or BTHUR0001_RS07810 or ((BTHUR0001_RS07275 or BTHUR0001_RS13885) and (BTHUR0001_RS07275 or BTHUR0001_RS13885))
   KEGG R00734; MetaNetX MNXR105000

6. PrephenateNADP+ oxidoreductase(decarboxylating), EC 1.3.1.13
   Nicotinamide adenine dinucleotide phosphate + Prephenate → 3-(4-hydroxyphenyl)pyruvate + Carbon dioxide + Nicotinamide adenine dinucleotide phosphate - reduced  (cytosol)
   Genes: BTHUR0001_RS13880
   MetaNetX MNXR4403

Genes: BTHUR0001_RS01285, BTHUR0001_RS12130, BTHUR0001_RS13880, BTHUR0001_RS14335, BTHUR0001_RS07810, BTHUR0001_RS17960, BTHUR0001_RS27445, BTHUR0001_RS09350, BTHUR0001_RS07275, BTHUR0001_RS13885

Subsystem: Tyrosine metabolism